One subsystem of Escherichia_8 (cgj-tang/MAMBO_MCMC_run), a genome-scale metabolic model of Escherichia coli O157:H7 str. EC4024: 6 reactions and 1 gene.
The model file names no subsystems; reactions are grouped by the subsystem or pathway that their identifiers have in BiGG, VMH, KEGG or MetaCyc, so a group may be only a fragment of its pathway.

1. hydroxycinnamoyl CoA anthocyanidin 3 5 diglucoside 5 O glucoside 6 O hydroxycinnamoyltransferase, EC 2.3.1.153
   4-Coumaroyl-CoA + Pelargonin ⇌ CoA + Pelargonidin 3-O-beta-D-glucoside 5-O-(6-coumaroyl-beta-D-glucoside)  (cytosol_0)
   Genes: fig|444454.5.peg.3760

2. hydroxycinnamoyl CoA anthocyanidin 3 5 diglucoside 5 O glucoside 6 O hydroxycinnamoyltransferase, EC 2.3.1.153
   Caffeoyl-CoA + Cyanin ⇌ CoA + Cyanidin 3-glucoside 5-caffeoylglucoside  (cytosol_0)
   Genes: fig|444454.5.peg.3760

3. hydroxycinnamoyl CoA anthocyanidin 3 5 diglucoside 5 O glucoside 6 O hydroxycinnamoyltransferase, EC 2.3.1.153
   Caffeoyl-CoA + Delphin ⇌ CoA + Delphinidin 3-glucoside 5-caffoyl-glucoside  (cytosol_0)
   Genes: fig|444454.5.peg.3760

4. hydroxycinnamoyl CoA anthocyanidin 3 5 diglucoside 5 O glucoside 6 O hydroxycinnamoyltransferase, EC 2.3.1.153
   4-Coumaroyl-CoA + Delphin ⇌ CoA + Delphinidin 3-O-beta-D-glucoside 5-O-(6-coumaroyl-beta-D-glucoside)  (cytosol_0)
   Genes: fig|444454.5.peg.3760

5. hydroxycinnamoyl CoA anthocyanidin 3 5 diglucoside 5 O glucoside 6 O hydroxycinnamoyltransferase, EC 2.3.1.153
   Caffeoyl-CoA + Pelargonin ⇌ CoA + Pelargonidin 3-glucoside 5-caffeoylglucoside  (cytosol_0)
   Genes: fig|444454.5.peg.3760

6. hydroxycinnamoyl CoA anthocyanidin 3 5 diglucoside 5 O glucoside 6 O hydroxycinnamoyltransferase, EC 2.3.1.153
   4-Coumaroyl-CoA + Cyanin ⇌ CoA + Cyanidin 3-O-beta-D-glucoside 5-O-(6-coumaroyl-beta-D-glucoside)  (cytosol_0)
   Genes: fig|444454.5.peg.3760

Subsystem: Anthocyanin biosynthesis